fatty acid beta-oxidation V (unsaturated, odd number, di-isomerase-dependent) in an organism or community that the file does not name
Subsystem of BPE_RA9 (Devlin-Moyer/macaw), a genome-scale metabolic model of an organism or community that the file does not name. It holds 3 reactions and 2 genes.

1. acyl-CoA oxidase;fatty-acyl coenzyme A oxidase (RXN-12518), EC 1.3.3.6
   oxygen + a (5Z)-alkan-5-enoyl-CoA => hydrogen peroxide + a (2E,5Z)-alka-2,5-dienoyl-CoA  (system)
   Genes: BP1537

2. Peroxisomal 3,2-trans-enoyl-CoA isomerase;d3,d2-Enoyl-CoA Isomerase (RXN-12519), EC 5.3.3.8
   a (2E,5Z)-alka-2,5-dienoyl-CoA => 3-trans,5-cis-dienoyl-CoA(4-)  (system)
   Genes: BP3305

3. trans-enoyl-CoA isomerase;Peroxisomal 3,2-trans-enoyl-CoA isomerase;delta3, delta2-enoyl-CoA isomerase;d3,d2-Enoyl-CoA Isomerase (RXN-7836), EC 5.3.3.8
   Trans-3-enoyl-CoAs <=> trans-2,3-dehydroacyl-CoA  (system)
   Genes: BP3305